Cardiolipin Biosynthesis CL(18:2(9Z,12Z)/20:3(11Z,14Z,17Z)/16:1(9Z)/22:5(7Z,10Z,13Z,16Z,19Z)) (SMP0218155)

Organism: Homo sapiens
Category: Metabolic

Summary:
Cardiolipin (CL) is an important component of the inner mitochondrial membrane where it constitutes about 20% of the total lipid composition. It is essential for the optimal function of numerous enzymes that are involved in mitochondrial energy metabolism (Wikipedia). Cardiolipin biosynthesis occurs mainly in the mitochondria, but there also exists an alternative synthesis route for CDP-diacylglycerol that takes place in the endoplasmic reticulum. This second route may supplement this pathway. All membrane-localized enzymes are coloured dark green in the image. First, dihydroxyacetone phosphate (or glycerone phosphate) from glycolysis is used by the cytosolic enzyme glycerol-3-phosphate dehydrogenase [NAD(+)] to synthesize sn-glycerol 3-phosphate. Second, the mitochondrial outer membrane enzyme glycerol-3-phosphate acyltransferase esterifies an acyl-group to the sn-1 position of sn-glycerol 3-phosphate to form 1-acyl-sn-glycerol 3-phosphate (lysophosphatidic acid or LPA). Third, the enzyme 1-acyl-sn-glycerol-3-phosphate acyltransferase converts LPA into phosphatidic acid (PA or 1,2-diacyl-sn-glycerol 3-phosphate) by esterifying an acyl-group to the sn-2 position of the glycerol backbone. PA is then transferred to the inner mitochondrial membrane to continue cardiolipin synthesis. Fourth, magnesium-dependent phosphatidate cytidylyltransferase catalyzes the conversion of PA into CDP-diacylglycerol. Fifth, CDP-diacylglycerol--glycerol-3-phosphate 3-phosphatidyltransferase synthesizes phosphatidylglycerophosphate (PGP). Sixth, phosphatidylglycerophosphatase and protein-tyrosine phosphatase dephosphorylates PGP to form phosphatidylglycerol (PG). Last, cardiolipin synthase catalyzes the synthesis of cardiolipin by transferring a phosphatidyl group from a second CDP-diacylglycerol to PG. It requires a divalent metal cation cofactor.

References:
PMID 16678169, PMID 21173190, PMID 22409430, PMID 18238778, PMID 16460752, PMID 24549054, PMID 7772607, PMID 14702039, PMID 17974005